Pathway: Nitrogen cycle - Halorarum halophilum
KEGG pathway halg01310
Organism: Halorarum halophilum (Prokaryotes > Archaea > Methanobacteriota > Halorarum)
Genes are placed on KEGG's reference pathway by orthology. The organism may not use every step.
Class: Pathway map

Reactions
- Nitrite => Ammonia. Ammonia + 2 H2O + 6 Oxidized ferredoxin <=> Nitrite + 6 Reduced ferredoxin + 6 H+ (R00790, EC 1.7.7.1). Catalysed by ferredoxin-nitrite reductase: HUG10_08715, HUG10_08910.
